SRR9219969.asm1 (Gibbons-Lab/2021_microbiome_course_data): Aromatic Acid Breakdown
Organism: an organism or community that the file does not name
4 reactions and 8 genes.
The model file names no subsystems; reactions are grouped by the subsystem or pathway that their identifiers have in BiGG, VMH, KEGG or MetaCyc, so a group may be only a fragment of its pathway.

- 3 Hydroxyphenylacetic acid C8H8O3 [periplasm] + H+ [periplasm] → 3 Hydroxyphenylacetic acid C8H8O3 [cytosol] + H+ [cytosol]. HPA permease, encoded by k141_165_178.
- 3 Hydroxyphenylacetic acid C8H8O3 + H+ + Nicotinamide adenine dinucleotide - reduced + O2 → 3-4-Dihydroxyphenylacetate + H2O + Nicotinamide adenine dinucleotide in the cytosol. HPA monooxygenase (EC 1.14.13.3, 1.14.14.9), encoded by k141_165_175 and k141_165_176.
- 5-Carboxy-2-oxohept-3-enedioate + H+ → 2-Hydroxyhepta-2-4-dienedioate + CO2 in the cytosol. OPET decarboxylase, encoded by k141_165_184.
- Phenylacetic acid [extracellular space] ⇌ Phenylacetic acid [periplasm]. Phenylacetic acid transport via outer membrane porin, encoded by k141_36_97 or k141_56_9 or k141_57_5 or k141_61_167.